AGORA2 Staphylococcus aureus M1076: Vitamin B12 metabolism
Organism: Staphylococcus aureus M1076
11 reactions and 3 genes.

reaction | equation | compartment | EC | gene rule | PMID
CBIAT: Cobinamide adenyltransferase | ATP + Cobinamide + H+ <-> Adenosyl cobinamide + triphosphate(5-) | cytosol | 2.5.1.17 | - | -
ADOCBIK: Adenosyl cobinamide kinase | Adenosyl cobinamide + ATP -> Adenosyl cobinamide phosphate + ADP + H+ | cytosol | 2.7.1.156 | - | -
ACBIPGT: Adenosyl cobinamide phosphate guanyltransferase | Adenosyl cobinamide phosphate + GTP + H+ -> Adenosine-GDP-cobinamide + Diphosphate | cytosol | 2.7.1.156 | - | -
ADOCBLS: Adenosylcobalamin 5-phosphate synthase | Adenosine-GDP-cobinamide + N1-(alpha-D-ribosyl)-5,6-dimethylbenzimidazole -> Adenosylcobalamin + GMP + H+ | cytosol | 3.1.3.73 | - | -
CBLAT: cob(I)alamin adenosyltransferase | ATP + Cob(I)alamin + H+ <-> Adenosylcobalamin + triphosphate(5-) | cytosol | 2.5.1.17 | - | -
CPPPGO2: Oxygen Independent coproporphyrinogen-III oxidase | 2 S-Adenosyl-L-methionine + Coproporphyrinogen III -> 2 CO2 + 2 5-Deoxyadenosine + 2 L-methionine + Protoporphyrinogen IX | cytosol | 1.3.99.22 | - | -
RZ5PP: alpha-ribazole 5-phosphate phosphatase | N1-(5-Phospho-alpha-D-ribosyl)-5,6-dimethylbenzimidazole + H2O -> phosphate + N1-(alpha-D-ribosyl)-5,6-dimethylbenzimidazole | cytosol | 3.1.3.- | - | -
UPP3MT3: S adenosyl L methionine uroporphyrinogen III C methyltransferase | S-Adenosyl-L-methionine + Uroporphyrinogen III <-> S-Adenosyl-L-homocysteine + H+ + Precorrin 1 | cytosol | - | U5I_RS13880 | -
P1CM: S adenosyl L methionine precorrin 1 C methyltransferase | S-Adenosyl-L-methionine + Precorrin 1 <-> S-Adenosyl-L-homocysteine + dihydrosirohydrochlorin | cytosol | - | U5I_RS13880 | -
SHCHD2: sirohydrochlorin dehydrogenase (NAD) | dihydrosirohydrochlorin + NAD+ -> H+ + NADH + sirohydrochlorin | cytosol | 1.3.1.76, 2.1.1.107 | 1158464.3.1932_2.peg or 1158464.3.2151_1.peg | -
SHCHF: sirohydrochlorin ferrochelatase | Fe2+ + sirohydrochlorin -> 3 H+ + Siroheme | cytosol | 2.1.1.107, 1.3.1.76, 4.99.1.4 | - | -